A KEGG organism pathway
Organism: Mycoplasma mycoides subsp. mycoides SC Gladysdale (Prokaryotes > Bacteria > Mycoplasmatota > Mycoplasma)
Projected from a reference pathway through KEGG orthologs, so not all of it need apply to this organism.

## Genes
- MMS_A0545: putative uracil-DNA glycosylase [K03648; EC 3.2.2.27]
- mutM (MMS_A0746): DNA-formamidopyrimidine glycosylase [K10563; EC 3.2.2.23, 4.2.99.18]
- MMS_A0109: apurinic endonuclease (APN1) [K01151; EC 3.1.21.2]
- polA (MMS_A0747): DNA-directed DNA polymerase [K02335; EC 2.7.7.7]
- ligA (MMS_A0838): DNA ligase (NAD(+)) [K01972; EC 6.5.1.2]

Name of this pathway: Base excision repair - Mycoplasma mycoides subsp. mycoides SC Gladysdale
KEGG pathway mmym03410
Class: Genetic Information Processing > Replication and repair

Base excision repair (BER) is the predominant DNA damage repair pathway for the processing of small base lesions, derived from oxidation and alkylation damages. BER is normally defined as DNA repair initiated by lesion-specific DNA glycosylases and completed by either of the two sub-pathways: short-patch BER where only one nucleotide is replaced and long-patch BER where 2-13 nucleotides are replaced. Each sub-pathway of BER relies on the formation of protein complexes that assemble at the site of the DNA lesion and facilitate repair in a coordinated fashion. This process of complex formation appears to provide an increase in specificity and efficiency to the BER pathway, thereby facilitating the maintenance of genome integrity by preventing the accumulation of highly toxic repair intermediates.
